Purine synthesis in Pseudomonas aeruginosa 213BR
Subsystem of AGORA2 Pseudomonas aeruginosa 213BR, a genome-scale metabolic model of Pseudomonas aeruginosa 213BR, version 2.01. It holds 12 reactions and 15 genes.
Reactions are grouped by the subsystem they have in other AGORA2 strains.

1. adenylsuccinate lyase (ADSL1r), EC 4.3.2.2
   N6-(1,2-Dicarboxyethyl)-AMP <-> AMP + Fumarate  (cytoplasm)
   Genes: WP_003090442.1 or WP_003092055.1 or IAK_RS0115185 or WP_019371555.1 or IAK_RS0120180 or IAK_RS0120180 or WP_019371555.1 or WP_003092055.1 or IAK_RS0115185 or WP_003090442.1
   Rhea 16856; KEGG R01083; MetaNetX MNXR95493

2. adenylosuccinate lyase (ADSL2r), EC 4.3.2.2
   (S)-2-[5-Amino-1-(5-phospho-D-ribosyl)imidazole-4-carboxamido]succinate <-> 5-Amino-1-(5-Phospho-D-ribosyl)imidazole-4-carboxamide + Fumarate  (cytoplasm)
   Genes: WP_003090442.1 or WP_003092055.1 or IAK_RS0115185 or WP_019371555.1 or IAK_RS0120180 or IAK_RS0115185 or WP_003092055.1 or WP_003090442.1 or IAK_RS0120180 or WP_019371555.1
   MetaNetX MNXR95494

3. Phosphoribosylaminoimidazolecarboxamide Formyltransferase (AICART), EC 2.1.2.3
   10-Formyltetrahydrofolate + 5-Amino-1-(5-Phospho-D-ribosyl)imidazole-4-carboxamide <-> 5-Formamido-1-(5-phospho-D-ribosyl)imidazole-4-carboxamide + 5,6,7,8-Tetrahydrofolate  (cytoplasm)
   Genes: 1051004.3.5521_12.peg
   Rhea 22195; KEGG R04560; MetaNetX MNXR95639

4. IMP Cyclohydrolase (IMPC), EC 2.1.2.3, 3.5.4.10
   Water + IMP <-> 5-Formamido-1-(5-phospho-D-ribosyl)imidazole-4-carboxamide  (cytoplasm)
   Genes: 1051004.3.5521_12.peg
   Rhea 18448; KEGG R01127; MetaNetX MNXR100783

5. Glutamine Phosphoribosyldiphosphate Amidotransferase (GLUPRT), EC 2.4.2.14
   L-glutamine + Water + 5-Phospho-alpha-D-ribose 1-diphosphate -> L-glutamate + Diphosphate + 5-Phospho-beta-D-ribosylamine  (cytoplasm)
   Genes: 1051004.3.3615.peg
   Rhea 14908; KEGG R01072; MetaNetX MNXR100287

6. phosphoribosylglycinamide synthetase (PRAGS), EC 6.3.4.13
   ATP + Glycine + 5-Phospho-beta-D-ribosylamine -> ADP + N1-(5-Phospho-D-ribosyl)glycinamide + proton + hydrogenphosphate  (cytoplasm)
   Genes: 1051004.3.5522.peg
   MetaNetX MNXR69784

7. phosphoribosylglycinamide formyltransferase, irreversible (GARFTi), EC 2.1.2.2
   10-Formyltetrahydrofolate + N1-(5-Phospho-D-ribosyl)glycinamide -> N2-Formyl-N1-(5-phospho-D-ribosyl)glycinamide + proton + 5,6,7,8-Tetrahydrofolate  (cytoplasm)
   Genes: 1051004.3.1025_3.peg
   MetaNetX MNXR2551

8. Phosphoribosylformylglycinamidine Synthase (PRFGS), EC 6.3.5.3
   ATP + N2-Formyl-N1-(5-phospho-D-ribosyl)glycinamide + L-glutamine + Water -> ADP + 2-(Formamido)-N1-(5-phospho-D-ribosyl)acetamidine + L-glutamate + proton + hydrogenphosphate  (cytoplasm)
   Genes: 1051004.3.4274_5_6.peg or 1051004.3.4274_5_6.peg
   MetaNetX MNXR103165

9. phosphoribosylaminoimidazole synthase (PRAIS), EC 6.3.3.1
   ATP + 2-(Formamido)-N1-(5-phospho-D-ribosyl)acetamidine -> ADP + 5-amino-1-(5-phospho-D-ribosyl)imidazole + 2 proton + hydrogenphosphate  (cytoplasm)
   Genes: 1051004.3.1026_8.peg
   MetaNetX MNXR103157

10. Phosphoribosylaminoimidazole carboxylase (AIRC4), EC 4.1.1.21
   5-amino-1-(5-phospho-D-ribosyl)imidazole + ATP + Bicarbonate -> 5-amino-1-(5-phospho-D-ribosyl)imidazole-4-carboxylate + ADP + proton + hydrogenphosphate  (cytoplasm)
   Genes: 1051004.3.6124_9.peg
   MetaNetX MNXR79878

11. phosphoribosylaminoimidazolesuccinocarboxamide synthase (PRASCSi), EC 6.3.2.6
   5-amino-1-(5-phospho-D-ribosyl)imidazole-4-carboxylate + L-aspartate + ATP -> (S)-2-[5-Amino-1-(5-phospho-D-ribosyl)imidazole-4-carboxamido]succinate + ADP + proton + hydrogenphosphate  (cytoplasm)
   Genes: 1051004.3.1089_10.peg
   MetaNetX MNXR103158

12. GAR transformylase-T (GART), EC 2.1.2.-
   ATP + Formate + N1-(5-Phospho-D-ribosyl)glycinamide -> ADP + N2-Formyl-N1-(5-phospho-D-ribosyl)glycinamide + proton + hydrogenphosphate  (cytoplasm)
   Genes: WP_003092658.1 or IAK_RS0121370
   MetaNetX MNXR2552

Genes: WP_003090442.1, WP_003092055.1, IAK_RS0115185, WP_019371555.1, IAK_RS0120180, 1051004.3.5521_12.peg, 1051004.3.6124_9.peg, 1051004.3.1025_3.peg, WP_003092658.1, IAK_RS0121370, 1051004.3.3615.peg, 1051004.3.5522.peg, 1051004.3.1026_8.peg, 1051004.3.1089_10.peg, 1051004.3.4274_5_6.peg